One subsystem of Lactobacillus sp. HMSC056D05 (Tjmoutinho/Lactobacillus), a genome-scale metabolic model of Lactobacillus sp. HMSC056D05: 3 reactions and 4 genes.
The model file names no subsystems; reactions are grouped by the subsystem or pathway that their identifiers have in BiGG, VMH, KEGG or MetaCyc, so a group may be only a fragment of its pathway.

1. ATP:acetate phosphotransferase, EC 2.7.2.1, 2.7.2.15
   ATP + Acetate <=> ADP + Acetylphosphate  (cytosol)
   Genes: 1739473_._3_._peg_._2892 or 1739473_._3_._peg_._912

2. acetyl-CoA:phosphate acetyltransferase, EC 2.3.1.8
   Phosphate + Acetyl-CoA <=> CoA + Acetylphosphate  (cytosol)
   Genes: 1739473_._3_._peg_._1832

3. L-arginine:taurine amidinotransferase, EC 2.1.4.1
   L-Arginine + Taurine <=> Ornithine + Taurocyamine  (cytosol)
   Genes: 1739473_._3_._peg_._239

Genes: 1739473_._3_._peg_._2892, 1739473_._3_._peg_._912, 1739473_._3_._peg_._239, 1739473_._3_._peg_._1832

Subsystem: Taurine and hypotaurine metabolism